Lactobacillus animalis KCTC 3501 (Tjmoutinho/Lactobacillus): Glutathione metabolism
Organism: Ligilactobacillus animalis KCTC 3501 = DSM 20602
4 reactions and 5 genes.
The model file names no subsystems; reactions are grouped by the subsystem or pathway that their identifiers have in BiGG, VMH, KEGG or MetaCyc, so a group may be only a fragment of its pathway.

1. L-cysteinylglycine dipeptidase, EC 3.4.11.1, 3.4.11.2, 3.4.11.23
   H2O + Cys-Gly <=> Glycine + L-Cysteine  (cytosol)
   Genes: 930942_._3_._peg_._454 or 930942_._3_._peg_._863

2. L-Glutamate:L-cysteine gamma-ligase (ADP-forming), EC 6.3.2.2
   ATP + L-Glutamate + L-Cysteine => ADP + Phosphate + H+ + gamma-Glutamylcysteine  (cytosol)
   Genes: 930942_._3_._peg_._1462 or 930942_._3_._peg_._1464

3. glutathione gamma-glutamylaminopeptidase, EC 2.3.2.2, 3.4.19.13
   L-Glutamate + Cys-Gly => H2O + GSH  (cytosol)

4. Thiosulfate:thiol sulfurtransferase, EC 2.8.1.3
   2 GSH + H2S2O3 <=> H+ + Sulfite + Oxidized glutathione + H2S  (cytosol)
   Genes: 930942_._3_._peg_._709